1321939.6 (emmamglass/PATHGENN): Glyoxylate and dicarboxylate metabolism
Organism: Helicobacter pylori UM037
6 reactions and 12 genes.
The model file names no subsystems; reactions are grouped by the subsystem or pathway that their identifiers have in BiGG, VMH, KEGG or MetaCyc, so a group may be only a fragment of its pathway.
The model names genes by KEGG entries, such as hpg:HPG27_467. These are probably homologs, not this organism's own genes.

1. (S)-2-Hydroxy-Acid Oxidase (rxn34231_c), EC 1.1.3.15
   O2 + Glycolate → H2O2 + Glyoxalate  (cytosol)
   Genes: hpg:HPG27_467 or hpyi:K750_05645 or hpj:jhp_0459 or dao:Desac_0637 or ftq:RO31_1351 or ddl:Desdi_1809

2. 2-Keto-4-Hydroxyglutaric Aldolase (rxn18964_c), EC 4.1.3.16, 4.1.3.42
   4-Hydroxy-2-oxoglutarate ⇌ Pyruvate + Glyoxalate  (cytosol)
   Genes: hpyi:K750_07090

3. Glycolate dehydrogenase (NAD) (rxn34300_c), EC 1.1.1.26, 1.1.1.29, 1.1.99.14
   NAD + Glycolate ⇌ NADH + Glyoxalate + H+  (cytosol)
   Genes: hpyi:K750_09420

4. CAT (rxn31381_c), EC 1.11.1.21, 1.11.1.6
   2 H2O2 → 2 H2O + O2  (cytosol)
   Genes: hpyi:K750_03890 or hpyi:K750_04580

5. Formyltetrahydrofolate Hydrolase (rxn32194_c), EC 3.5.1.10
   H2O + 10-Formyltetrahydrofolate ⇌ Formate + H+ + Tetrahydrofolate  (cytosol)
   Genes: hpyi:K750_01285

6. Nad+ Oxidoreductase (rxn33328_c), EC 1.17.1.9, 1.2.1.2
   NAD + Formate → NADH + CO2  (cytosol)
   Genes: ade:Adeh_3756

Genes: hpg:HPG27_467, hpyi:K750_05645, hpj:jhp_0459, dao:Desac_0637, ftq:RO31_1351, ddl:Desdi_1809, hpyi:K750_03890, hpyi:K750_04580, ade:Adeh_3756, hpyi:K750_01285, hpyi:K750_07090, hpyi:K750_09420